KBase model GCF_000175095.2: Folate biosynthesis
Organism: Nitrosomonas sp. AL212
13 reactions and 17 genes.
The model file names no subsystems; reactions are grouped by the subsystem or pathway that their identifiers have in BiGG, VMH, KEGG or MetaCyc, so a group may be only a fragment of its pathway.

1. chorismate:L-glutamine aminotransferase (rxn01257_c0), EC 2.6.1.85
   L-Glutamine + Chorismate <=> L-Glutamate + ADC  (cytosol)
   Genes: NAL212_RS02035 or NAL212_RS02035

2. 7,8-dihydropteroate:L-glutamate ligase (ADP-forming) (rxn01603_c0), EC 6.3.2.12, 6.3.2.17
   ATP + L-Glutamate + Dihydropteroate => ADP + Phosphate + H+ + Dihydrofolate  (cytosol)
   Genes: NAL212_RS04075

3. Tetrahydrofolate:L-glutamate gamma-ligase (ADP-forming) (rxn00689_c0), EC 6.3.2.17
   ATP + L-Glutamate + Tetrahydrofolate => ADP + Phosphate + H+ + THF-L-glutamate  (cytosol)
   Genes: NAL212_RS04075

4. 4-amino-4-deoxychorismate pyruvate-lyase (rxn03841_c0), EC 4.1.3.38
   ADC => Pyruvate + H+ + ABEE  (cytosol)

5. 2-amino-4-hydroxy-6-hydroxymethyl-7,8-dihydropteridine-diphosphate:4-aminobenzoate 2-amino-4-hydroxydihydropteridine-6-methenyltransferase (rxn02201_c0), EC 2.5.1.15
   ABEE + 2-Amino-4-hydroxy-6-hydroxymethyl-7-8-dihydropteridinediphosphate => PPi + H+ + Dihydropteroate  (cytosol)
   Genes: NAL212_RS09470

6. 2-amino-4-hydroxy-6-hydroxymethyl-7,8-dihydropteridine:4-aminobenzoate 2-amino-4-hydroxydihydropteridine-6-methenyltransferase (rxn02200_c0), EC 2.5.1.15
   ABEE + 6-hydroxymethyl dihydropterin <=> H2O + Dihydropteroate  (cytosol)
   Genes: NAL212_RS09470

7. GTP 8,9-hydrolase (rxn00302_c0), EC 3.5.4.16
   H2O + GTP => Formamidopyrimidine nucleoside triphosphate  (cytosol)
   Genes: NAL212_RS12345

8. formamidopyrimidine nucleoside triphosphate amidohydrolase (rxn03419_c0), EC 3.5.4.16
   H2O + Formamidopyrimidine nucleoside triphosphate <=> Formate + H+ + 2,5-Diaminopyrimidine nucleoside triphosphate  (cytosol)
   Genes: NAL212_RS12345

9. 2,5-Diaminopyrimidine nucleoside triphosphate mutase (rxn03421_c0), EC 3.5.4.16
   2,5-Diaminopyrimidine nucleoside triphosphate <=> 2,5-Diamino-6-(5'-triphosphoryl-3',4'-trihydroxy-2'-oxopentyl)- amino-4-oxopyrimidine  (cytosol)
   Genes: NAL212_RS12345

10. 2-Amino-4-hydroxy-6-(erythro-1,2,3-trihydroxypropyl) dihydropteridine triphosphate hydrolase (rxn03174_c0), EC 3.5.4.16
   2,5-Diamino-6-(5'-triphosphoryl-3',4'-trihydroxy-2'-oxopentyl)- amino-4-oxopyrimidine => H2O + 7,8-Dihydroneopterin 3'-triphosphate  (cytosol)
   Genes: NAL212_RS12345

11. 2-Amino-4-hydroxy-6-(erythro-1,2,3-trihydroxypropyl) dihydropteridine triphosphate phosphohydrolase (alkaline optimum) (rxn03167_c0), EC 3.1.3.1
   3 H2O + 7,8-Dihydroneopterin 3'-triphosphate => 3 Phosphate + 3 H+ + Dihydroneopterin  (cytosol)
   Genes: NAL212_RS11940 and NAL212_RS00145 and NAL212_RS08590 and NAL212_RS10520 and NAL212_RS07230 and NAL212_RS06135 and NAL212_RS03130 and NAL212_RS04365 and NAL212_RS01305 and NAL212_RS14015 and NAL212_RS01905

12. 2-amino-4-hydroxy-6-(D-erythro-1,2,3-trihydroxypropyl)-7,8-dihydropteridine glycolaldehyde-lyase (rxn02504_c0), EC 4.1.2.25
   Dihydroneopterin <=> Glycolaldehyde + 6-hydroxymethyl dihydropterin  (cytosol)
   Genes: NAL212_RS01255

13. ATP:2-amino-4-hydroxy-6-hydroxymethyl-7,8-dihydropteridine 6'-pyrophosphotransferase (rxn02503_c0), EC 2.7.6.3
   ATP + 6-hydroxymethyl dihydropterin <=> AMP + H+ + 2-Amino-4-hydroxy-6-hydroxymethyl-7-8-dihydropteridinediphosphate  (cytosol)
   Genes: NAL212_RS14965

Genes: NAL212_RS09470, NAL212_RS01255, NAL212_RS12345, NAL212_RS14965, NAL212_RS11940, NAL212_RS00145, NAL212_RS08590, NAL212_RS10520, NAL212_RS07230, NAL212_RS06135, NAL212_RS03130, NAL212_RS04365, NAL212_RS01305, NAL212_RS14015, NAL212_RS01905, NAL212_RS02035, NAL212_RS04075